Path2Models BMID000000142022: Glucosinolate biosynthesis
Organism: Methylacidiphilum infernorum (isolate V4)
3 reactions and 2 genes.
The model assigns no subsystems; reactions are grouped by the KEGG pathway of their KEGG reaction, so a group may be only a fragment of its pathway. Arrows are two-way because the pipeline did not curate directions.

reaction | equation | compartment | EC | gene rule | PMID
MNXR32586_i: L-Valine:2-oxoglutarate aminotransferase | 3-methyl-2-oxobutanoate + L-glutamate <-> L-valine zwitterion + 2-oxoglutarate | intracellular | 2.6.1.42, 2.6.1.6 | Minf_0202 or MetaCyc_GJEI_208_MONOMER | -
MNXR31743_i: L-Isoleucine:2-oxoglutarate aminotransferase | 2-oxoglutarate + L-isoleucine zwitterion <-> (S)-3-methyl-2-oxovalerate + L-glutamate | intracellular | 2.6.1.42, 2.6.1.67 | Minf_0202 or MetaCyc_GJEI_208_MONOMER | -
MNXR31792_i: L-Leucine:2-oxoglutarate aminotransferase | 4-methyl-2-oxopentanoate + L-glutamate <-> L-leucine zwitterion + 2-oxoglutarate | intracellular | 2.6.1.42, 2.6.1.6, 2.6.1.67 | Minf_0202 or MetaCyc_GJEI_208_MONOMER | -